One subsystem of AGORA2 Salmonella enterica subsp enterica serovar Javiana str GA MM04042433, a genome-scale metabolic model of Salmonella enterica subsp enterica serovar Javiana str GA MM04042433, version 2.01: 4 reactions and 6 genes.

reaction | equation | compartment | EC | gene rule | PMID
Adenine Phosphoribosyltransferase | Adenine + 5-Phospho-alpha-D-ribose 1-diphosphate => AMP + Diphosphate | cytosol | 2.4.2.7, 2.4.2.8 | WP_000127350.1 or SEEJ0720_RS45710 | -
Guanine Phosphoribosyltransferase | Guanine + 5-Phospho-alpha-D-ribose 1-diphosphate => GMP + Diphosphate | cytosol | 2.4.2.22, 2.4.2.7, 2.4.2.8 | SEEJ0720_RS28535 or SEEJ0720_RS40780 | -
Hypoxanthine Phosphoribosyltransferase (Hypoxanthine) | Hypoxanthine + 5-Phospho-alpha-D-ribose 1-diphosphate => IMP + Diphosphate | cytosol | 2.4.2.8 | SEEJ0720_RS28535 | -
uracil phosphoribosyltransferase | 5-Phospho-alpha-D-ribose 1-diphosphate + uracil => Diphosphate + UMP | cytosol | 2.4.2.9 | unknown gene and (WP_000706208.1 or SEEJ0720_RS30125) | -

Genes: WP_000127350.1, SEEJ0720_RS45710, SEEJ0720_RS28535, SEEJ0720_RS40780, WP_000706208.1, SEEJ0720_RS30125

Subsystem: Nucleotide salvage pathway